Glycolysis in an organism or community that the file does not name
Subsystem of P1_A7 (Mvgnu/glyclact), a genome-scale metabolic model of an organism or community that the file does not name. It holds 3 reactions and 5 genes.
The model file names no subsystems; reactions are grouped by the subsystem or pathway that their identifiers have in BiGG, VMH, KEGG or MetaCyc, so a group may be only a fragment of its pathway.

reaction | equation | compartment | EC | gene rule | PMID
Dehydrogluconokinase | 2-Dehydro-D-gluconate + ATP + 2 H+ => 6-Phospho-2-dehydro-D-gluconate + ADP | cytosol | 2.7.1.13 | KGOJKEHJ_03566 | -
Phosphogluconate 2 dehydrogenase | 6-Phospho-2-dehydro-D-gluconate + NADPH <=> 6-Phospho-D-gluconate + 2 H+ + NADP+ | cytosol | 1.1.1.43 | KGOJKEHJ_00086 | -
Gluconate 2 dehydrogenase  periplasm | D-Gluconate [periplasm] + Ubiquinone-8 [cytosol] <=> 2-Dehydro-D-gluconate [periplasm] + Ubiquinol-8 [cytosol] | several | - | KGOJKEHJ_01427 and KGOJKEHJ_01428 and KGOJKEHJ_01429 | -

Genes: KGOJKEHJ_03566, KGOJKEHJ_01427, KGOJKEHJ_01428, KGOJKEHJ_01429, KGOJKEHJ_00086